UDP-N-acetyl-alpha-D-mannosaminouronate biosynthesis in an organism or community that the file does not name
Subsystem of filtered-Reactions.tbl (DriesClose/Validation-PaRMMoSaHN), a genome-scale metabolic model of an organism or community that the file does not name. It holds 3 reactions and 1 gene.

reaction | equation | compartment | EC | gene rule | PMID
UDP-N-acetyl-D-glucosamine 2-epimerase | H2O + UDP-N-acetylglucosamine -> UDP + N-Acetyl-D-mannosamine | cytosol | 5.1.3.14 | EGBHEG_24720 | -
UDP-N-acetyl-D-glucosamine 2-epimerase | UDP-N-acetylglucosamine <-> UDP-N-acetyl-D-mannosamine | cytosol | 5.1.3.14 | EGBHEG_24720 | -
N-acetyl-D-mannosamine N-acetylmannosaminohydrolase | H2O + UDP-N-acetyl-D-mannosamine -> UDP + N-Acetyl-D-mannosamine | cytosol | 5.1.3.14 | EGBHEG_24720 | -